AGORA2 Klebsiella pneumoniae subsp pneumoniae KPNIH5: Glyoxylate and dicarboxylate metabolism
Organism: Klebsiella pneumoniae subsp pneumoniae KPNIH5
19 reactions and 48 genes.
Reactions are grouped by the subsystem they have in other AGORA2 strains.

reaction | equation | compartment | EC | gene rule | PMID
2-Hydroxy-3-oxoadipate glyoxylate-lyase (carboxylating) | 2-Hydroxy-3-oxoadipate + CO2 <=> 2-Oxoglutarate + glyoxylate + H+ | cytoplasm | - | KPNIH5_RS25415 | -
Glyoxylate Oxidase | glyoxylate + H2O + NAD+ => 2 H+ + NADH + oxalate(2-) | cytoplasm | - | WP_004151810.1 or WP_004151779.1 or WP_004151035.1 or KPNIH5_RS14465 or WP_004150814.1 or WP_004152003.1 or KPNIH5_RS02810 or WP_004151568.1 or KPNIH5_RS18970 or WP_002901243.1 or WP_002915818.1 | -
Glyoxylate synthase, reversible | CoA + H+ + L-malate <=> Acetyl-CoA + glyoxylate + H2O | cytoplasm | 2.3.3.9 | 1087444.3.2541_44.peg | -
Glycolate dehydrogenase (NAD) | glyoxylate + H+ + NADH => glycolate + NAD+ | cytoplasm | 1.1.1.26 | unknown gene and WP_002901726.1 | -
Glycolate Dehydrogenase (NADP) | glyoxylate + H+ + NADPH => glycolate + NADP+ | cytoplasm | 1.1.1.79 | WP_002901726.1 and unknown gene | -
N,N-Dimethylformamide amidohydrolase | DMF|N,N-Dimethylmethanamide|N,N-Dimethylformamide + H2O <=> Dimethylamine + Formate | cytoplasm | - | KPNIH5_RS24760 | -
Formate Dehydrogenase | Formate + NAD+ => CO2 + NADH | cytoplasm | 1.2.1.2 | KPNIH5_RS16335 or KPNIH5_RS16325 or KPNIH5_RS16320 or KPNIH5_RS16330 or KPNIH5_RS12070 or KPNIH5_RS12865 or KPNIH5_RS12860 or KPNIH5_RS12875 or KPNIH5_RS12870 or KPNIH5_RS12855 | -
formamidase | Formamide + H2O => Formate + Ammonium | cytoplasm | 3.5.1.49 | - | -
Glycolaldehyde Dehydrogenase | glycolaldehyde + H2O + NAD+ => glycolate + 2 H+ + NADH | cytoplasm | 1.2.1.21 | KPNIH5_RS18505 | -
Glycoaldehyde:CO2 ligase | CO2 + glycolaldehyde => H+ + 3-hydroxypyruvate | cytoplasm | 4.1.1.40 | WP_004143067.1 or WP_002916291.1 or KPNIH5_RS12625 or KPNIH5_RS18715 or WP_002882947.1 or KPNIH5_RS17710 or KPNIH5_RS19200 | -
hydroxypyruvate isomerase | 3-hydroxypyruvate <=> 2-Hydroxy-3-oxopropanoate | cytoplasm | 5.3.1.22 | KPNIH5_RS17980 | -
tartronate semialdehyde reductase irreversible | 2-Hydroxy-3-oxopropanoate + H+ + NADH => D-glycerate + NAD+ | cytoplasm | - | WP_002917952.1 or KPNIH5_RS26950 or KPNIH5_RS26950 or WP_002917952.1 | -
Glycerate Kinase | ATP + D-glycerate => D-Glycerate 2-phosphate + ADP + H+ | cytoplasm | 2.7.1.165, 2.7.1.31 | WP_002907739.1 or KPNIH5_RS10200 or KPNIH5_RS09680 | -
(R,R)-tartrate carboxy-lyase (D-glycerate-forming) | H+ + L-tartrate <=> CO2 + D-glycerate | cytoplasm | 4.1.1.73 | (KPNIH5_RS24545 or KPNIH5_RS11820) and (KPNIH5_RS24545 or KPNIH5_RS11820) | -
tartronate semialdehyde reductase, NADP | 2-Hydroxy-3-oxopropanoate + H+ + NADPH <=> D-glycerate + NADP+ | cytoplasm | 1.1.1.60 | WP_002917952.1 or KPNIH5_RS26950 or KPNIH5_RS26950 or WP_002917952.1 | -
lacaldehyde reductase (S-propane-1,2-diol forming) | H+ + (S)-lactaldehyde + NADH <=> (S)-propane-1,2-diol + NAD+ | cytoplasm | 1.1.1.77 | KPNIH5_RS16560 or WP_002882871.1 or WP_004151075.1 or KPNIH5_RS16560 or WP_002882871.1 or WP_004151075.1 | -
Phosphoglycolate Phosphatase | 2-phosphonatoglycolate(3-) + H2O => glycolate + phosphate | cytoplasm | 3.1.3.18 | KPNIH5_RS20620 or WP_002920257.1 | -
tartrate dehydrogenase | NAD+ + L-tartrate <=> H+ + NADH + Oxaloglycolate | cytoplasm | 1.1.1.93 | ((KPNIH5_RS11820 or KPNIH5_RS24545) and (KPNIH5_RS11820 or KPNIH5_RS24545)) or WP_002898577.1 or WP_002901724.1 or KPNIH5_RS11820 or KPNIH5_RS24545 | -
meso-Tartaric acid:NAD+ oxidoreductase | NAD+ + meso-Tartrate <=> H+ + NADH + Oxaloglycolate | cytoplasm | 1.1.1.93 | ((KPNIH5_RS11820 or KPNIH5_RS24545) and (KPNIH5_RS11820 or KPNIH5_RS24545)) or KPNIH5_RS11820 or WP_002901724.1 or WP_002898577.1 or KPNIH5_RS24545 | -